AGORA2 Escherichia coli KTE57: Urea cycle
Organism: Escherichia coli KTE57
8 reactions and 18 genes.

reaction | equation | compartment | EC | gene rule | PMID
ACGS: N-acetylglutamate synthase | Acetyl-CoA + L-glutamate -> N-acetyl-L-glutamate(2-) + Coenzyme A + proton | cytosol | 2.3.1.1 | 1182664.3.1351_1.peg | -
ACODAr: Acetylornithine deacetylase, reversible | N(2)-acetyl-L-ornithine + Water <-> Acetate + Ornithine | cytosol | 3.5.1.14, 3.5.1.16 | 1182664.3.1552_14.peg or 1182664.3.3237_10.peg or 1182664.3.4268.peg | -
GLYAMDTRc: Glycine Amidinotransferase, Cytosolic | L-arginine + Glycine <-> guanidinoacetic acid + Ornithine | cytosol | 2.1.4.1 | A1SM_RS21845 or A1SM_RS04650 or WP_001556756.1 or A1SM_RS13355 or A1SM_RS00315 | -
OCBT: ornithine carbamoyltransferase | Carbamoyl phosphate + Ornithine <-> L-citrulline + proton + hydrogenphosphate | cytosol | 2.1.3.3 | 1182664.3.273_21.peg | -
ORNDC: Ornithine Decarboxylase | proton + Ornithine -> Carbon dioxide + Putrescine | cytosol | 4.1.1.17 | (WP_001362902.1 or A1SM_RS18040 or A1SM_RS13920 or WP_001305317.1) or (A1SM_RS17505 or WP_001120720.1) | -
SPMS: Spermidine Synthase | S-Adenosylmethioninamine + Putrescine -> 5-Methylthioadenosine + proton + Spermidine | cytosol | 2.5.1.16 | A1SM_RS21285 | -
AGPR: N-acetyl-g-glutamyl-phosphate reductase | 2-acetamido-5-oxopentanoate + Nicotinamide adenine dinucleotide phosphate + hydrogenphosphate <-> N-acetyl-L-gamma-glutamyl phosphate(3-) + proton + Nicotinamide adenine dinucleotide phosphate - reduced | cytosol | 1.2.1.38 | 1182664.3.4965_5.peg | -
G5SADs: L-Glutamate 5-Semialdehyde Dehydratase (Spontaneous) | L-Glutamate 5-semialdehyde -> 1-Pyrroline-5-carboxylate + Water + proton | cytosol | - | - | -

Genes: 1182664.3.1351_1.peg, 1182664.3.1552_14.peg, 1182664.3.3237_10.peg, 1182664.3.4268.peg, 1182664.3.4965_5.peg, A1SM_RS21845, A1SM_RS04650, WP_001556756.1, A1SM_RS13355, A1SM_RS00315, 1182664.3.273_21.peg, WP_001362902.1, A1SM_RS18040, A1SM_RS13920, WP_001305317.1, A1SM_RS17505, WP_001120720.1, A1SM_RS21285